Tryptophan metabolism in Coxiella burnetii
Subsystem of 777.26 (emmamglass/PATHGENN), a genome-scale metabolic model of Coxiella burnetii. It holds 5 reactions and 5 genes.
The model file names no subsystems; reactions are grouped by the subsystem or pathway that their identifiers have in BiGG, VMH, KEGG or MetaCyc, so a group may be only a fragment of its pathway.
Gene identifiers with a prefix, such as csr:Cspa_c14020, appear to be sequence matches in KEGG and can belong to other species.

1. Acetyl-CoA:aralkylamine N-acetyltransferase, EC 2.3.1.87
   Acetyl-CoA + Serotonin => N-Acetylserotonin + CoA + H+  (cytosol)
   Genes: csr:Cspa_c14020

2. Indole Acetamide Hydrolase, EC 3.5.1.4
   Indole-3-acetamide + H2O => Indoleacetate + NH3  (cytosol)
   Genes: lagg:B0E33_10030

3. 2-Aminomuconate Aminohydrolase, EC 3.5.99.5
   o-Aminomuconate + H2O => 4-Oxalocrotonate + NH3  (cytosol)
   Genes: pact:CA264_19620

4. 2-Oxoadipate Dehydrogenase Complex, EC 1.2.4.2, 1.8.1.4, 2.3.1.61
   NAD + CoA + 2-Oxoadipate <=> Glutaryl-CoA + NADH + CO2  (cytosol)
   Genes: cbu:CBU_1399

5. Hydorogen-peroxide:hydrogen-peroxide oxidoreductase, EC 1.11.1.21, 1.11.1.6
   2 3-Hydroxyanthranilate + 4 O2 => 2 O2- + Cinnavalininate + 2 H2O2 + 2 H+  (cytosol)
   Genes: cbs:COXBURSA331_A0385

Genes: csr:Cspa_c14020, lagg:B0E33_10030, pact:CA264_19620, cbu:CBU_1399, cbs:COXBURSA331_A0385